iXL608_Methylocystis bryophila (xinlia/GEM_iXL608): Nucleotides and nucleic acids
Organism: Methylocystis bryophila
8 reactions and 2 genes.
The model file names no subsystems; reactions are grouped by the subsystem or pathway that their identifiers have in BiGG, VMH, KEGG or MetaCyc, so a group may be only a fragment of its pathway.

- 2',3'-Cyclic AMP + H2O => 3 AMP + H+ in the cytosol. 2  3  cyclic nucleotide 2  phosphodiesterase  2  3  cyclc AMP (EC 3.1.4.16), encoded by DSM21852_25220. Rhea 27886, 27887; KEGG R03537; MetaNetX MNXR94722.
- 3 AMP + H2O => Adenosine + Phosphate in the cytosol. 3  nucleotidase  3  AMP (EC 3.1.3.6), encoded by DSM21852_28520. Rhea 27898, 27899; KEGG R01562; MetaNetX MNXR94935.
- 2',3'-Cyclic UMP + H2O => 3 UMP + H+ in the cytosol. 2  3  cyclic nucleotide 2  phosphodiesterase  2  3  cyclic UMP (EC 3.1.4.16), encoded by DSM21852_25220. Rhea 27878, 27879; KEGG R03538; MetaNetX MNXR94723.
- 3 UMP + H2O => Uridine + Phosphate in the cytosol. 3  nucleotidase  3  UMP (EC 3.1.3.6), encoded by DSM21852_28520. Rhea 27890, 27891; KEGG R01877; MetaNetX MNXR94932.
- 2',3'-Cyclic CMP + H2O => 3 CMP + H+ in the cytosol. 2  3  cyclic nucleotide 2  phosphodiesterase  2  3  cyclic CMP (EC 3.1.4.16), encoded by DSM21852_25220. Rhea 27882, 27883; KEGG R03929; MetaNetX MNXR94724.
- 3 CMP + H2O => Cytidine + Phosphate in the cytosol. 3  nucleotidase  3  cMP (EC 3.1.3.6), encoded by DSM21852_28520. Rhea 27894, 27895; KEGG R02370; MetaNetX MNXR94934.
- 2',3'-Cyclic GMP + H2O => Guanosine 3 phosphate + H+ in the cytosol. 2  3  cyclic nucleotide 2  phosphodiesterase  2  3   cyclic GMP (EC 3.1.4.16), encoded by DSM21852_25220. Rhea 27858, 27859; KEGG R05135; MetaNetX MNXR94725.
- Guanosine 3 phosphate + H2O => Guanosine + Phosphate in the cytosol. 3  nucleotidase  guanosine 3  phosphate (EC 3.1.3.6), encoded by DSM21852_28520. Rhea 27862, 27863; KEGG R02148; MetaNetX MNXR94936.

Genes: DSM21852_25220, DSM21852_28520